Gut microbiome atlas model msp_0610: Amino sugar and nucleotide sugar metabolism
Organism: Fusobacterium nucleatum subsp. animalis (metagenomic species pangenome msp_0610)
15 reactions.
The model file names no subsystems; reactions are grouped by the subsystem or pathway that their identifiers have in BiGG, VMH, KEGG or MetaCyc, so a group may be only a fragment of its pathway.

1. Hexosaminidase (rxn00016), EC 3.2.1.52
   H2O + Chitobiose -> 2 N-Acetyl-D-glucosamine  (cytosol)

2. Protein-N(pai)-phosphohistidine:sugar N(pai)-phosphotransferase (rxn06883), EC 2.7.1.69
   H+ + N-Acetyl-D-glucosamine + Protein N-pros-phosphohistidine -> N-Acetyl-D-glucosamine 6-phosphate + Protein histidine  (cytosol)

3. N-Acetyl-D-glucosamine-6-phosphate amidohydrolase (rxn01484), EC 3.5.1.25
   H2O + N-Acetyl-D-glucosamine 6-phosphate -> Acetate + D-Glucosamine phosphate  (cytosol)

4. D-Glucosamine-6-phosphate ketol-isomerase(deaminating) (rxn00552), EC 3.5.99.6
   H2O + D-Glucosamine phosphate <-> NH3 + D-fructose-6-phosphate  (cytosol)

5. D-Glucosamine 1-phosphate 1,6-phosphomutase (rxn01485), EC 5.4.2.10, 5.4.2.2
   D-Glucosamine1-phosphate <-> D-Glucosamine phosphate  (cytosol)

6. N-Acetyl-D-glucosamine 6-phosphate 2-epimerase (rxn01506), EC 5.1.3.9
   N-Acetyl-D-glucosamine 6-phosphate <-> N-Acetylmannosamine 6-phosphate  (cytosol)

7. Protein-N(pai)-phosphohistidine:sugar N(pai)-phosphotransferase (rxn14191), EC 2.7.1.69
   N-Acetylmuramate + Protein N-pros-phosphohistidine <-> Protein histidine + MurNAc 6-phosphate  (cytosol)

8. N-acetylmuramate 6-phosphate hydrolase (rxn08044), EC 4.2.1.126
   H2O + MurNAc 6-phosphate -> D-Lactate + N-Acetyl-D-glucosamine 6-phosphate  (cytosol)

9. N-Acetylneuraminate pyruvate-lyase (rxn01322), EC 4.1.3.3
   Neu5Ac <-> Pyruvate + N-Acetyl-D-mannosamine  (cytosol)

10. Acetyl-CoA:D-glucosamine-1-phosphate N-acetyltransferase (rxn03638), EC 2.3.1.157, 2.3.1.4
   Acetyl-CoA + D-Glucosamine1-phosphate -> CoA + H+ + N-Acetyl-D-glucosamine1-phosphate  (cytosol)

11. UTP:N-acetyl-alpha-D-glucosamine-1-phosphate uridylyltransferase (rxn00293), EC 2.7.7.23
   UTP + N-Acetyl-D-glucosamine1-phosphate <-> PPi + UDP-N-acetylglucosamine  (cytosol)

12. Phosphoenolpyruvate:UDP-N-acetyl-D-glucosamine (rxn00461), EC 2.5.1.7
   UDP-N-acetylglucosamine + Phosphoenolpyruvate <-> Phosphate + H+ + UDP-N-acetylglucosamine enolpyruvate  (cytosol)

13. UDP-N-acetylmuramate:NADP+ oxidoreductase (rxn02284), EC 1.1.1.158
   NADH + H+ + UDP-N-acetylglucosamine enolpyruvate -> NAD + UDP-MurNAc  (cytosol)

14. UDP-N-acetylmuramate:NADP+ oxidoreductase (rxn02285), EC 1.1.1.158
   NADPH + H+ + UDP-N-acetylglucosamine enolpyruvate -> NADP + UDP-MurNAc  (cytosol)

15. rxn07474, EC 2.6.1.-
   2-Oxoglutarate + UDP-L-Ara4N -> L-Glutamate + UDP-L-Ara4O  (cytosol)